One subsystem of blankName (saracardoso/Metabolic_Models), a genome-scale metabolic model of Homo sapiens: 19 reactions and 11 genes.

reaction | equation | compartment | EC | gene rule | PMID
MAR03301 | linoleoyl-CoA + O2 -> H2O2 + trans,cis,cis-2,9,12-octadecatrienoyl-CoA | peroxisome | 1.3.3.6 | ACOX3 or ACOX1 | 8973539, 10407780, 11356167
MAR03302 | H2O + trans,cis,cis-2,9,12-octadecatrienoyl-CoA -> (3S)-3-hydroxylinoleoyl-CoA | peroxisome | 4.2.1.17 | HADHA and EHHADH and ECI1 and ECI2 | 9920399, 10407780, 7923814, 9568246
MAR03304 | (3S)-3-hydroxylinoleoyl-CoA + NAD+ -> 3-oxolinoleoyl-CoA + H+ + NADH | peroxisome | 1.1.1.35, 1.1.1.211 | ACAA1 and EHHADH and HSD17B4 | 7846063
MAR03305 | 3-oxolinoleoyl-CoA + CoA -> acetyl-CoA + cis,cis-palmito-7,10-dienoyl-CoA | peroxisome | 2.3.1.16 | ACAA1 and MYO5B | 10407780, 9920399, 7923814, 9568246
MAR03306 | cis,cis-palmito-7,10-dienoyl-CoA + O2 -> H2O2 + trans,cis,cis-2,7,10-hexadecatrienoyl-CoA | peroxisome | 1.3.3.6 | ACOX3 or ACOX1 | 8973539, 10407780, 11356167 Closed in the default model.
MAR03307 | H2O + trans,cis,cis-2,7,10-hexadecatrienoyl-CoA -> (3S)-3-hydroxy-cis,cis-palmito-7,10-dienoyl-CoA | peroxisome | 4.2.1.17 | HADHA and EHHADH and ECI1 and ECI2 | 9920399, 9568246, 7923814, 10407780, 7775433, 10407780
MAR03309 | (3S)-3-hydroxy-cis,cis-palmito-7,10-dienoyl-CoA + NAD+ -> 3-oxo-cis,cis-7,10-hexadecadienoyl-CoA + H+ + NADH | peroxisome | 1.1.1.35, 1.1.1.211 | ACAA1 and EHHADH and HSD17B4 | 10407780, 7775433
MAR03310 | 3-oxo-cis,cis-7,10-hexadecadienoyl-CoA + CoA -> acetyl-CoA + cis,cis-myristo-5,8-dienoyl-CoA | peroxisome | 2.3.1.16 | ACAA1 and MYO5B | 10407780, 9568246, 7923814, 9920399, 7775433, 10407780
MAR03311 | cis,cis-myristo-5,8-dienoyl-CoA + O2 -> H2O2 + trans-2-cis,cis-5,8-tetradecatrienoyl-CoA | peroxisome | 1.3.3.6 | ACOX3 or ACOX1 | 8973539, 10407780, 11356167
MAR03312 | H2O + trans-2-cis,cis-5,8-tetradecatrienoyl-CoA -> 3(S)-hydroxy-(5Z,8Z)-tetradecadienoyl-CoA | peroxisome | 4.2.1.17 | HADHA and EHHADH and ECI1 and ECI2 | 9920399, 10407780, 7923814, 9568246
MAR03314 | 3(S)-hydroxy-(5Z,8Z)-tetradecadienoyl-CoA + NAD+ -> 3-oxo-cis,cis-5,8-tetradecadienoyl-CoA + H+ + NADH | peroxisome | 1.1.1.35, 1.1.1.211 | ACAA1 and EHHADH and HSD17B4 | 11451959
MAR03315 | 3-oxo-cis,cis-5,8-tetradecadienoyl-CoA + CoA -> acetyl-CoA + cis,cis-3,6-dodecadienoyl-CoA | peroxisome | 2.3.1.16 | ACAA1 and MYO5B | 10407780, 9920399, 7923814, 9568246
MAR03316 | cis,cis-3,6-dodecadienoyl-CoA -> trans,cis-lauro-2,6-dienoyl-CoA | peroxisome | 5.3.3.8 | HADHA and EHHADH and ECI1 and ECI2 | 10407780
MAR03317 | H2O + trans,cis-lauro-2,6-dienoyl-CoA -> (3S)-3-hydroxydodec-cis-6-enoyl-CoA | peroxisome | 4.2.1.17 | HADHA and EHHADH and ECI1 and ECI2 | 9920399, 10407780, 7923814, 9568246
MAR03319 | (3S)-3-hydroxydodec-cis-6-enoyl-CoA + NAD+ -> 3-oxolaur-6-cis-enoyl-CoA + H+ + NADH | peroxisome | 1.1.1.35, 1.1.1.211 | ACAA1 and EHHADH and HSD17B4 | -
MAR03320 | 3-oxolaur-6-cis-enoyl-CoA + CoA -> 4-cis-decenoyl-CoA + acetyl-CoA | peroxisome | 2.3.1.16 | ACAA1 and MYO5B | 7923814, 9920399, 10407780, 9568246
MAR03321 | 4-cis-decenoyl-CoA -> 2-trans-4-cis-decadienoyl-CoA + 2 H+ | peroxisome | 1.3.3.6 | ACOX3 or ACOX1 | 8973539, 10407780, 11356167
MAR03322 | 2-trans-4-cis-decadienoyl-CoA + H+ + NADH -> NAD+ + trans-3-decenoyl-CoA | peroxisome | 1.3.1.34 | DECR1 or DECR2 | 7775433, 11356164
MAR03323 | (2E)-decenoyl-CoA <-> trans-3-decenoyl-CoA | peroxisome | 5.3.3.8 | HADHA and EHHADH and ECI1 and ECI2 | -

Subsystem: Beta oxidation of di-unsaturated fatty acids (n-6) (peroxisomal)